Pathway: Biosynthesis of secondary metabolites - Francisella philomiragia subsp. philomiragia ATCC 25015 O#319L (part 1 of 2)
KEGG pathway fpt01110
Organism: Francisella philomiragia subsp. philomiragia ATCC 25015 O#319L (Prokaryotes > Bacteria > other Gammaproteobacteria > Francisella)
The steps and any description are KEGG's general ones. This genome's genes are matched to them by orthology.
Class: Pathway map

## Valine/isoleucine biosynthesis, pyruvate => valine / 2-oxobutanoate => isoleucine (module M00019, complete in this genome)
(1) Pyruvate <=> (S)-2-Acetolactate. (S)-2-Acetolactate + CO2 <=> 2 Pyruvate (R00226, EC 2.2.1.6). Catalysed by acetolactate synthase I/II/III large subunit: ilvB (BZ13_438), BZ13_668; acetolactate synthase I/III small subunit: BZ13_437.
(2) (S)-2-Acetolactate <=> 3-Hydroxy-3-methyl-2-oxobutanoic acid (R05071, EC 1.1.1.86). Catalysed by ketol-acid reductoisomerase: ilvC (BZ13_436).
(3) 3-Hydroxy-3-methyl-2-oxobutanoic acid <=> (R)-2,3-Dihydroxy-3-methylbutanoate. (R)-2,3-Dihydroxy-3-methylbutanoate + NADP+ <=> 3-Hydroxy-3-methyl-2-oxobutanoic acid + NADPH + H+ (R04440, EC 1.1.1.86). Catalysed by ketol-acid reductoisomerase: ilvC.
  Alternative to steps 2-3: (S)-2-Acetolactate => (R)-2,3-Dihydroxy-3-methylbutanoate. (R)-2,3-Dihydroxy-3-methylbutanoate + NADP+ <=> (S)-2-Acetolactate + NADPH + H+ (R04439, EC 1.1.1.86). Catalysed by ketol-acid reductoisomerase: ilvC.
(4) (R)-2,3-Dihydroxy-3-methylbutanoate <=> 3-Methyl-2-oxobutanoic acid. (R)-2,3-Dihydroxy-3-methylbutanoate <=> 3-Methyl-2-oxobutanoic acid + H2O (R04441, EC 4.2.1.9). Catalysed by dihydroxy-acid dehydratase: ilvD (BZ13_439).
(5) 3-Methyl-2-oxobutanoic acid <=> L-Valine. L-Valine + 2-Oxoglutarate <=> 3-Methyl-2-oxobutanoic acid + L-Glutamate (R01214, EC 2.6.1.42). Catalysed by branched-chain amino acid aminotransferase: ilvE (BZ13_1263).
(6) New starting compound: 2-Oxobutanoate <=> (S)-2-Aceto-2-hydroxybutanoate. Pyruvate + 2-Oxobutanoate <=> (S)-2-Aceto-2-hydroxybutanoate + CO2 (R08648, EC 2.2.1.6). Catalysed by acetolactate synthase I/II/III large subunit: ilvB, BZ13_668; acetolactate synthase I/III small subunit: BZ13_437.
(7) (S)-2-Aceto-2-hydroxybutanoate <=> (R)-3-Hydroxy-3-methyl-2-oxopentanoate (R05069, EC 1.1.1.86). Catalysed by ketol-acid reductoisomerase: ilvC.
(8) (R)-3-Hydroxy-3-methyl-2-oxopentanoate <=> (R)-2,3-Dihydroxy-3-methylpentanoate. (R)-2,3-Dihydroxy-3-methylpentanoate + NADP+ <=> (R)-3-Hydroxy-3-methyl-2-oxopentanoate + NADPH + H+ (R05068, EC 1.1.1.86). Catalysed by ketol-acid reductoisomerase: ilvC.
(9) (R)-2,3-Dihydroxy-3-methylpentanoate <=> (S)-3-Methyl-2-oxopentanoic acid. (R)-2,3-Dihydroxy-3-methylpentanoate <=> (S)-3-Methyl-2-oxopentanoic acid + H2O (R05070, EC 4.2.1.9). Catalysed by dihydroxy-acid dehydratase: ilvD.
(10) (S)-3-Methyl-2-oxopentanoic acid <=> L-Isoleucine. L-Isoleucine + 2-Oxoglutarate <=> (S)-3-Methyl-2-oxopentanoic acid + L-Glutamate (R02199, EC 2.6.1.42). Catalysed by branched-chain amino acid aminotransferase: ilvE.

## Shikimate pathway, phosphoenolpyruvate + erythrose-4P => chorismate (module M00022, complete in this genome)
(1) Phosphoenolpyruvate + D-Erythrose 4-phosphate <=> 2-Dehydro-3-deoxy-D-arabino-heptonate 7-phosphate. Phosphoenolpyruvate + D-Erythrose 4-phosphate + H2O <=> 2-Dehydro-3-deoxy-D-arabino-heptonate 7-phosphate + Orthophosphate (R01826, EC 2.5.1.54). Catalysed by 3-deoxy-7-phosphoheptulonate synthase: BZ13_219.
(2) 2-Dehydro-3-deoxy-D-arabino-heptonate 7-phosphate <=> 3-Dehydroquinate. 2-Dehydro-3-deoxy-D-arabino-heptonate 7-phosphate <=> 3-Dehydroquinate + Orthophosphate (R03083, EC 4.2.3.4). Catalysed by 3-dehydroquinate synthase: aroB (BZ13_102).
(3) 3-Dehydroquinate <=> 3-Dehydroshikimate. 3-Dehydroquinate <=> 3-Dehydroshikimate + H2O (R03084, EC 4.2.1.10). Catalysed by 3-dehydroquinate dehydratase II: aroQ (BZ13_1796).
(4) 3-Dehydroshikimate <=> Shikimate. Shikimate + NADP+ <=> 3-Dehydroshikimate + NADPH + H+ (R02413, EC 1.1.1.25). Catalysed by shikimate dehydrogenase: aroE (BZ13_1275).
(5) Shikimate <=> Shikimate 3-phosphate. ATP + Shikimate <=> ADP + Shikimate 3-phosphate (R02412, EC 2.7.1.71). Catalysed by shikimate kinase: aroK (BZ13_101).
(6) Shikimate 3-phosphate <=> 5-O-(1-Carboxyvinyl)-3-phosphoshikimate. Phosphoenolpyruvate + Shikimate 3-phosphate <=> Orthophosphate + 5-O-(1-Carboxyvinyl)-3-phosphoshikimate (R03460, EC 2.5.1.19). Catalysed by 3-phosphoshikimate 1-carboxyvinyltransferase: aroA (BZ13_466).
(7) 5-O-(1-Carboxyvinyl)-3-phosphoshikimate <=> Chorismate. 5-O-(1-Carboxyvinyl)-3-phosphoshikimate <=> Chorismate + Orthophosphate (R01714, EC 4.2.3.5). Catalysed by chorismate synthase: aroC (BZ13_1619).

## Tryptophan biosynthesis, chorismate => tryptophan (module M00023, complete in this genome)
(1) Chorismate <=> Anthranilate. Chorismate + Ammonia <=> Anthranilate + Pyruvate + H2O (R00985, EC 4.1.3.27). Catalysed by anthranilate synthase component I: trpE (BZ13_1217); anthranilate synthase component II: BZ13_1216, BZ13_198. Alternatively: Chorismate + L-Glutamine <=> Anthranilate + Pyruvate + L-Glutamate (R00986, EC 4.1.3.27). Catalysed by anthranilate synthase component I: trpE; anthranilate synthase component II: BZ13_1216, BZ13_198.
(2) Anthranilate <=> N-(5-Phospho-D-ribosyl)anthranilate. N-(5-Phospho-D-ribosyl)anthranilate + Diphosphate <=> Anthranilate + 5-Phospho-alpha-D-ribose 1-diphosphate (R01073, EC 2.4.2.18). Catalysed by anthranilate phosphoribosyltransferase: trpD (BZ13_1215).
(3) N-(5-Phospho-D-ribosyl)anthranilate <=> 1-(2-Carboxyphenylamino)-1-deoxy-D-ribulose 5-phosphate (R03509, EC 5.3.1.24). Catalysed by indole-3-glycerol phosphate synthase / phosphoribosylanthranilate isomerase: BZ13_1210.
(4) 1-(2-Carboxyphenylamino)-1-deoxy-D-ribulose 5-phosphate <=> Indoleglycerol phosphate. 1-(2-Carboxyphenylamino)-1-deoxy-D-ribulose 5-phosphate <=> Indoleglycerol phosphate + CO2 + H2O (R03508, EC 4.1.1.48). Catalysed by indole-3-glycerol phosphate synthase / phosphoribosylanthranilate isomerase: BZ13_1210.
(5) Indoleglycerol phosphate <=> L-Tryptophan. L-Serine + Indoleglycerol phosphate <=> L-Tryptophan + D-Glyceraldehyde 3-phosphate + H2O (R02722, EC 4.2.1.20). Catalysed by tryptophan synthase alpha chain: trpA (BZ13_1171); tryptophan synthase beta chain: trpB (BZ13_1169).

## Threonine biosynthesis, aspartate => homoserine => threonine (module M00018, complete in this genome)
(1) L-Aspartate <=> 4-Phospho-L-aspartate. ATP + L-Aspartate <=> ADP + 4-Phospho-L-aspartate (R00480, EC 2.7.2.4). Catalysed by aspartate kinase: BZ13_1104, BZ13_1160; bifunctional aspartokinase / homoserine dehydrogenase 1: BZ13_1759.
(2) 4-Phospho-L-aspartate <=> L-Aspartate 4-semialdehyde. L-Aspartate 4-semialdehyde + Orthophosphate + NADP+ <=> 4-Phospho-L-aspartate + NADPH + H+ (R02291, EC 1.2.1.11). Catalysed by aspartate-semialdehyde dehydrogenase: asd (BZ13_1758).
(3) L-Aspartate 4-semialdehyde <=> L-Homoserine. L-Homoserine + NAD+ <=> L-Aspartate 4-semialdehyde + NADH + H+ (R01773, EC 1.1.1.3). Catalysed by bifunctional aspartokinase / homoserine dehydrogenase 1: BZ13_1759. Alternatively: L-Homoserine + NADP+ <=> L-Aspartate 4-semialdehyde + NADPH + H+ (R01775, EC 1.1.1.3). Catalysed by bifunctional aspartokinase / homoserine dehydrogenase 1: BZ13_1759.
(4) L-Homoserine <=> O-Phospho-L-homoserine. ATP + L-Homoserine <=> ADP + O-Phospho-L-homoserine (R01771, EC 2.7.1.39). Catalysed by homoserine kinase: thrB (BZ13_1760).
(5) O-Phospho-L-homoserine <=> L-Threonine. O-Phospho-L-homoserine + H2O <=> L-Threonine + Orthophosphate (R01466, EC 4.2.3.1). Catalysed by threonine synthase: thrC (BZ13_1761).

## Leucine biosynthesis, 2-oxoisovalerate => 2-oxoisocaproate (module M00432, complete in this genome)
(1) 3-Methyl-2-oxobutanoic acid + Acetyl-CoA <=> alpha-Isopropylmalate. alpha-Isopropylmalate + CoA <=> Acetyl-CoA + 3-Methyl-2-oxobutanoic acid + H2O (R01213, EC 2.3.3.13). Catalysed by 2-isopropylmalate synthase: BZ13_1262.
(2) alpha-Isopropylmalate <=> (2R,3S)-3-Isopropylmalate. alpha-Isopropylmalate <=> 2-Isopropylmaleate + H2O (R03968, EC 4.2.1.33). Catalysed by 3-isopropylmalate/(R)-2-methylmalate dehydratase large subunit: leuC (BZ13_1261); 3-isopropylmalate/(R)-2-methylmalate dehydratase small subunit: leuD (BZ13_1260). Then: (2R,3S)-3-Isopropylmalate <=> 2-Isopropylmaleate + H2O (R04001, EC 4.2.1.33). Catalysed by 3-isopropylmalate/(R)-2-methylmalate dehydratase large subunit: leuC; 3-isopropylmalate/(R)-2-methylmalate dehydratase small subunit: leuD.
(3) (2R,3S)-3-Isopropylmalate => 4-Methyl-2-oxopentanoate. (2R,3S)-3-Isopropylmalate + NAD+ <=> (2S)-2-Isopropyl-3-oxosuccinate + NADH + H+ (R04426, EC 1.1.1.85). Catalysed by 3-isopropylmalate dehydrogenase: leuB (BZ13_1259). Then: 4-Methyl-2-oxopentanoate + CO2 <=> (2S)-2-Isopropyl-3-oxosuccinate (R01652). Non-enzymatic.

## dTDP-L-Rha biosynthesis, Glc-1P => dTDP-L-Rha (module M00793, complete in this genome)
(1) D-Glucose 1-phosphate <=> dTDP-glucose. dTTP + D-Glucose 1-phosphate <=> Diphosphate + dTDP-glucose (R02328, EC 2.7.7.24). Catalysed by glucose-1-phosphate thymidylyltransferase: rfbA (BZ13_753).
(2) dTDP-glucose <=> dTDP-4-oxo-6-deoxy-D-glucose. dTDP-glucose <=> dTDP-4-oxo-6-deoxy-D-glucose + H2O (R06513, EC 4.2.1.46). Catalysed by dTDP-glucose 4,6-dehydratase: rfbB (BZ13_750).
(3) dTDP-4-oxo-6-deoxy-D-glucose <=> dTDP-4-dehydro-beta-L-rhamnose (R06514, EC 5.1.3.13). Catalysed by dTDP-4-dehydrorhamnose 3,5-epimerase: rfbC (BZ13_752).
(4) dTDP-4-dehydro-beta-L-rhamnose <=> dTDP-L-rhamnose. dTDP-L-rhamnose + NADP+ <=> dTDP-4-dehydro-beta-L-rhamnose + NADPH + H+ (R02777, EC 1.1.1.133). Catalysed by dTDP-4-dehydrorhamnose reductase: rfbD (BZ13_751).

## Cysteine biosynthesis, serine => cysteine (module M00021, complete in this genome)
(1) L-Serine <=> O-Acetyl-L-serine. L-Serine + Acetyl-CoA <=> O-Acetyl-L-serine + CoA (R00586, EC 2.3.1.30). Catalysed by serine O-acetyltransferase: BZ13_1424.
(2) O-Acetyl-L-serine + Hydrogen sulfide <=> L-Cysteine. O-Acetyl-L-serine + Hydrogen sulfide <=> L-Cysteine + Acetate (R00897, EC 2.5.1.47). Catalysed by cysteine synthase: cysK (BZ13_1426).

## Heme biosynthesis, plants and bacteria, glutamate => heme (module M00121, partly present)
(1) L-Glutamate <=> L-Glutamyl-tRNA(Glu). tRNA(Glu) + L-Glutamate + ATP <=> L-Glutamyl-tRNA(Glu) + Diphosphate + AMP (R05578, EC 6.1.1.17). Catalysed by glutamyl-tRNA synthetase: gltX (BZ13_1422).
(2) L-Glutamyl-tRNA(Glu) <=> (S)-4-Amino-5-oxopentanoate. L-Glutamyl-tRNA(Glu) + NADPH + H+ <=> (S)-4-Amino-5-oxopentanoate + tRNA(Glu) + NADP+ (R04109, EC 1.2.1.70). Catalysed by glutamyl-tRNA reductase: hemA (BZ13_956).
(3) (S)-4-Amino-5-oxopentanoate <=> 5-Aminolevulinate. 5-Aminolevulinate <=> (S)-4-Amino-5-oxopentanoate (R02272, EC 5.4.3.8). Catalysed by glutamate-1-semialdehyde 2,1-aminomutase: hemL (BZ13_174).
(4) 5-Aminolevulinate <=> Porphobilinogen. 2 5-Aminolevulinate <=> Porphobilinogen + 2 H2O (R00036, EC 4.2.1.24). Catalysed by porphobilinogen synthase: BZ13_1786.
(5) Porphobilinogen <=> Hydroxymethylbilane. 4 Porphobilinogen + H2O <=> Hydroxymethylbilane + 4 Ammonia (R00084, EC 2.5.1.61). Catalysed by hydroxymethylbilane synthase: hemC (BZ13_1336).
(6) Hydroxymethylbilane <=> Uroporphyrinogen III. Hydroxymethylbilane <=> Uroporphyrinogen III + H2O (R03165, EC 4.2.1.75). Catalysed by uroporphyrinogen-III synthase: BZ13_687.
(7) Uroporphyrinogen III <=> Coproporphyrinogen III. Uroporphyrinogen III <=> Coproporphyrinogen III + 4 CO2 (R03197, EC 4.1.1.37). Catalysed by uroporphyrinogen decarboxylase: hemE (BZ13_1086).
(8) Coproporphyrinogen III <=> Protoporphyrinogen IX. Coproporphyrinogen III + Oxygen <=> Protoporphyrinogen IX + 2 CO2 + 2 H2O (R03220, EC 1.3.3.3). Catalysed by coproporphyrinogen III oxidase: BZ13_160.
(9) Protoporphyrinogen IX => Protoporphyrin. Reaction R03222 or R09489 or R12605. No gene is listed for this step.
(10) Protoporphyrin <=> Heme. Protoporphyrin + Fe2+ <=> Heme + 2 H+ (R00310, EC 4.98.1.1). Catalysed by protoporphyrin/coproporphyrin ferrochelatase: hemH (BZ13_113).

## Riboflavin biosynthesis, plants and bacteria, GTP => riboflavin/FMN/FAD (module M00125, partly present)
(1) GTP <=> 2,5-Diamino-6-(5-phospho-D-ribosylamino)pyrimidin-4(3H)-one. GTP + 4 H2O <=> Formate + 2,5-Diamino-6-(5-phospho-D-ribosylamino)pyrimidin-4(3H)-one + 2 Orthophosphate (R00425, EC 3.5.4.25). Catalysed by 3,4-dihydroxy 2-butanone 4-phosphate synthase / GTP cyclohydrolase II: ribB (BZ13_1311).
(2) 2,5-Diamino-6-(5-phospho-D-ribosylamino)pyrimidin-4(3H)-one <=> 5-Amino-6-(5'-phosphoribosylamino)uracil. 2,5-Diamino-6-(5-phospho-D-ribosylamino)pyrimidin-4(3H)-one + H2O <=> 5-Amino-6-(5'-phosphoribosylamino)uracil + Ammonia (R03459, EC 3.5.4.26). Catalysed by diaminohydroxyphosphoribosylaminopyrimidine deaminase / 5-amino-6-(5-phosphoribosylamino)uracil reductase: ribD (BZ13_1313).
(3) 5-Amino-6-(5'-phosphoribosylamino)uracil <=> 5-Amino-6-(5'-phospho-D-ribitylamino)uracil. 5-Amino-6-(5'-phospho-D-ribitylamino)uracil + NADP+ <=> 5-Amino-6-(5'-phosphoribosylamino)uracil + NADPH + H+ (R03458, EC 1.1.1.193). Catalysed by diaminohydroxyphosphoribosylaminopyrimidine deaminase / 5-amino-6-(5-phosphoribosylamino)uracil reductase: ribD.
(4) 5-Amino-6-(5'-phospho-D-ribitylamino)uracil <=> 5-Amino-6-(1-D-ribitylamino)uracil. Reaction R07280. No gene is listed for this step.
(5) New starting compound: D-Ribulose 5-phosphate <=> L-3,4-Dihydroxybutan-2-one 4-phosphate. D-Ribulose 5-phosphate <=> L-3,4-Dihydroxybutan-2-one 4-phosphate + Formate (R07281, EC 4.1.99.12). Catalysed by 3,4-dihydroxy 2-butanone 4-phosphate synthase / GTP cyclohydrolase II: ribB.
(6) 5-Amino-6-(1-D-ribitylamino)uracil + L-3,4-Dihydroxybutan-2-one 4-phosphate <=> 6,7-Dimethyl-8-(D-ribityl)lumazine. 5-Amino-6-(1-D-ribitylamino)uracil + L-3,4-Dihydroxybutan-2-one 4-phosphate <=> 6,7-Dimethyl-8-(D-ribityl)lumazine + 2 H2O + Orthophosphate (R04457, EC 2.5.1.78). Catalysed by 6,7-dimethyl-8-ribityllumazine synthase: ribH (BZ13_1310).
(7) 6,7-Dimethyl-8-(D-ribityl)lumazine <=> Riboflavin. 2 6,7-Dimethyl-8-(D-ribityl)lumazine <=> Riboflavin + 5-Amino-6-(1-D-ribitylamino)uracil (R00066, EC 2.5.1.9). Catalysed by riboflavin synthase: ribE (BZ13_1312).
(8) Riboflavin <=> FMN. ATP + Riboflavin <=> ADP + FMN (R00549, EC 2.7.1.26). Catalysed by riboflavin kinase / FMN adenylyltransferase: ribF (BZ13_1658).
(9) FMN <=> FAD. ATP + FMN <=> Diphosphate + FAD (R00161, EC 2.7.7.2). Catalysed by riboflavin kinase / FMN adenylyltransferase: ribF.

## Histidine biosynthesis, PRPP => histidine (module M00026, partly present)
(1) 5-Phospho-alpha-D-ribose 1-diphosphate <=> 1-(5-Phospho-D-ribosyl)-ATP. 1-(5-Phospho-D-ribosyl)-ATP + Diphosphate <=> ATP + 5-Phospho-alpha-D-ribose 1-diphosphate (R01071, EC 2.4.2.17). Catalysed by ATP phosphoribosyltransferase: hisG (BZ13_37).
(2) 1-(5-Phospho-D-ribosyl)-ATP <=> Phosphoribosyl-AMP. 1-(5-Phospho-D-ribosyl)-ATP + H2O <=> Phosphoribosyl-AMP + Diphosphate (R04035, EC 3.6.1.31). Catalysed by phosphoribosyl-AMP cyclohydrolase / phosphoribosyl-ATP pyrophosphohydrolase: hisE (BZ13_45).
(3) Phosphoribosyl-AMP <=> 5-(5-Phospho-D-ribosylaminoformimino)-1-(5-phosphoribosyl)-imidazole-4-carboxamide. Phosphoribosyl-AMP + H2O <=> 5-(5-Phospho-D-ribosylaminoformimino)-1-(5-phosphoribosyl)-imidazole-4-carboxamide (R04037, EC 3.5.4.19). Catalysed by phosphoribosyl-AMP cyclohydrolase / phosphoribosyl-ATP pyrophosphohydrolase: hisE.
(4) 5-(5-Phospho-D-ribosylaminoformimino)-1-(5-phosphoribosyl)-imidazole-4-carboxamide <=> N-(5'-Phospho-D-1'-ribulosylformimino)-5-amino-1-(5''-phospho-D-ribosyl)-4-imidazolecarboxamide (R04640, EC 5.3.1.16). Catalysed by phosphoribosylformimino-5-aminoimidazole carboxamide ribotide isomerase: hisA (BZ13_43).
(5) N-(5'-Phospho-D-1'-ribulosylformimino)-5-amino-1-(5''-phospho-D-ribosyl)-4-imidazolecarboxamide <=> D-erythro-1-(Imidazol-4-yl)glycerol 3-phosphate. N-(5'-Phospho-D-1'-ribulosylformimino)-5-amino-1-(5''-phospho-D-ribosyl)-4-imidazolecarboxamide + L-Glutamine <=> D-erythro-1-(Imidazol-4-yl)glycerol 3-phosphate + 1-(5'-Phosphoribosyl)-5-amino-4-imidazolecarboxamide + L-Glutamate (R04558, EC 4.3.2.10). Catalysed by imidazole glycerol-phosphate synthase subunit HisF: hisF (BZ13_44); imidazole glycerol-phosphate synthase subunit HisH: hisH (BZ13_42).
(6) D-erythro-1-(Imidazol-4-yl)glycerol 3-phosphate <=> 3-(Imidazol-4-yl)-2-oxopropyl phosphate. Reaction R03457. No gene is listed for this step.
(7) 3-(Imidazol-4-yl)-2-oxopropyl phosphate <=> L-Histidinol phosphate. L-Histidinol phosphate + 2-Oxoglutarate <=> 3-(Imidazol-4-yl)-2-oxopropyl phosphate + L-Glutamate (R03243, EC 2.6.1.9). Catalysed by histidinol-phosphate aminotransferase: hisC (BZ13_39).
(8) L-Histidinol phosphate <=> L-Histidinol. Reaction R03013. No gene is listed for this step.
(9) L-Histidinol <=> L-Histidinal. L-Histidinol + NAD+ <=> L-Histidinal + NADH + H+ (R03012, EC 1.1.1.23). Catalysed by histidinol dehydrogenase: hisD (BZ13_38).
(10) L-Histidinal <=> L-Histidine. L-Histidinal + H2O + NAD+ <=> L-Histidine + NADH + H+ (R01163, EC 1.1.1.23). Catalysed by histidinol dehydrogenase: hisD.

## Ubiquinone biosynthesis, prokaryotes, chorismate (+ polyprenyl-PP) => ubiquinol (module M00117, partly present)
(1) Chorismate <=> 4-Hydroxybenzoate. 4-Hydroxybenzoate + Pyruvate <=> Chorismate (R01302, EC 4.1.3.40). Catalysed by chorismate lyase: BZ13_1602.
(2) 4-Hydroxybenzoate + all-trans-Polyprenyl diphosphate <=> 4-Hydroxy-3-polyprenylbenzoate. all-trans-Polyprenyl diphosphate + 4-Hydroxybenzoate <=> 4-Hydroxy-3-polyprenylbenzoate + Diphosphate (R05000, EC 2.5.1.39). Catalysed by 4-hydroxybenzoate polyprenyltransferase: ubiA (BZ13_1601).
(3) 4-Hydroxy-3-polyprenylbenzoate <=> 2-Polyprenylphenol. Reaction R04985. No gene is listed for this step.
(4) 2-Polyprenylphenol <=> 2-Polyprenyl-6-hydroxyphenol. 2-Polyprenylphenol + NADPH + H+ + Oxygen <=> 2-Polyprenyl-6-hydroxyphenol + NADP+ + H2O (R08768, EC 1.14.13.240). Catalysed by 2-polyprenylphenol 6-hydroxylase: BZ13_541.
(5) 2-Polyprenyl-6-hydroxyphenol <=> 2-Polyprenyl-6-methoxyphenol. 2-Polyprenyl-6-hydroxyphenol + S-Adenosyl-L-methionine <=> 2-Polyprenyl-6-methoxyphenol + S-Adenosyl-L-homocysteine (R08769, EC 2.1.1.222). Catalysed by 2-polyprenyl-6-hydroxyphenyl methylase / 3-demethylubiquinone-9 3-methyltransferase: ubiG (BZ13_1526).
(6) 2-Polyprenyl-6-methoxyphenol <=> 2-Methoxy-6-all-trans-polyprenyl-1,4-benzoquinol. 2-Polyprenyl-6-methoxyphenol + Oxygen <=> 2-Methoxy-6-all-trans-polyprenyl-1,4-benzoquinol + H2O (R12658, EC 1.14.13.-). Catalysed by 2-octaprenyl-6-methoxyphenol hydroxylase: BZ13_542.
(7) 2-Methoxy-6-all-trans-polyprenyl-1,4-benzoquinol <=> 5-Methoxy-2-methyl-3-(all-trans-polyprenyl)benzene-1,4-diol. S-Adenosyl-L-methionine + 2-Methoxy-6-all-trans-polyprenyl-1,4-benzoquinol <=> S-Adenosyl-L-homocysteine + 5-Methoxy-2-methyl-3-(all-trans-polyprenyl)benzene-1,4-diol (R09737, EC 2.1.1.201). Catalysed by demethylmenaquinone methyltransferase / 2-methoxy-6-polyprenyl-1,4-benzoquinol methylase: BZ13_1672.
(8) 5-Methoxy-2-methyl-3-(all-trans-polyprenyl)benzene-1,4-diol <=> 3-Demethylubiquinol. 5-Methoxy-2-methyl-3-(all-trans-polyprenyl)benzene-1,4-diol + Reduced acceptor + Oxygen <=> 3-Demethylubiquinol + Acceptor + H2O (R12067, EC 1.14.99.60). Catalysed by 3-demethoxyubiquinol 3-hydroxylase: BZ13_368.
(9) 3-Demethylubiquinol <=> Ubiquinol. S-Adenosyl-L-methionine + 3-Demethylubiquinol <=> S-Adenosyl-L-homocysteine + Ubiquinol (R12657, EC 2.1.1.64). Catalysed by 2-polyprenyl-6-hydroxyphenyl methylase / 3-demethylubiquinone-9 3-methyltransferase: ubiG.

## C5 isoprenoid biosynthesis, non-mevalonate pathway (module M00096, partly present)
(1) D-Glyceraldehyde 3-phosphate + Pyruvate <=> 1-Deoxy-D-xylulose 5-phosphate. Pyruvate + D-Glyceraldehyde 3-phosphate <=> 1-Deoxy-D-xylulose 5-phosphate + CO2 (R05636, EC 2.2.1.7). Catalysed by 1-deoxy-D-xylulose-5-phosphate synthase: dxs (BZ13_276).
(2) 1-Deoxy-D-xylulose 5-phosphate <=> 2-C-Methyl-D-erythritol 4-phosphate. 2-C-Methyl-D-erythritol 4-phosphate + NADP+ <=> 1-Deoxy-D-xylulose 5-phosphate + NADPH + H+ (R05688, EC 1.1.1.267). Catalysed by 1-deoxy-D-xylulose-5-phosphate reductoisomerase: dxr (BZ13_811).
(3) 2-C-Methyl-D-erythritol 4-phosphate <=> 4-(Cytidine 5'-diphospho)-2-C-methyl-D-erythritol. 2-C-Methyl-D-erythritol 4-phosphate + CTP <=> 4-(Cytidine 5'-diphospho)-2-C-methyl-D-erythritol + Diphosphate (R05633, EC 2.7.7.60). Catalysed by 2-C-methyl-D-erythritol 4-phosphate cytidylyltransferase: ispD (BZ13_1857).
(4) 4-(Cytidine 5'-diphospho)-2-C-methyl-D-erythritol <=> 2-Phospho-4-(cytidine 5'-diphospho)-2-C-methyl-D-erythritol. 4-(Cytidine 5'-diphospho)-2-C-methyl-D-erythritol + ATP <=> 2-Phospho-4-(cytidine 5'-diphospho)-2-C-methyl-D-erythritol + ADP (R05634, EC 2.7.1.148). Catalysed by 4-diphosphocytidyl-2-C-methyl-D-erythritol kinase: ispE (BZ13_1348).
(5) 2-Phospho-4-(cytidine 5'-diphospho)-2-C-methyl-D-erythritol <=> 2-C-Methyl-D-erythritol 2,4-cyclodiphosphate. 2-Phospho-4-(cytidine 5'-diphospho)-2-C-methyl-D-erythritol <=> 2-C-Methyl-D-erythritol 2,4-cyclodiphosphate + CMP (R05637, EC 4.6.1.12). Catalysed by 2-C-methyl-D-erythritol 2,4-cyclodiphosphate synthase: ispF (BZ13_484).
(6) 2-C-Methyl-D-erythritol 2,4-cyclodiphosphate <=> 1-Hydroxy-2-methyl-2-butenyl 4-diphosphate. 2-C-Methyl-D-erythritol 2,4-cyclodiphosphate + 2 Reduced ferredoxin <=> 1-Hydroxy-2-methyl-2-butenyl 4-diphosphate + H2O + 2 Oxidized ferredoxin (R08689, EC 1.17.7.1). Catalysed by (E)-4-hydroxy-3-methylbut-2-enyl-diphosphate synthase: ispG (BZ13_69). Alternatively: 1-Hydroxy-2-methyl-2-butenyl 4-diphosphate + H2O + Oxidized flavodoxin <=> 2-C-Methyl-D-erythritol 2,4-cyclodiphosphate + Reduced flavodoxin (R10859, EC 1.17.7.3). Catalysed by (E)-4-hydroxy-3-methylbut-2-enyl-diphosphate synthase: ispG.
(7) 1-Hydroxy-2-methyl-2-butenyl 4-diphosphate <=> Isopentenyl diphosphate. 1-Hydroxy-2-methyl-2-butenyl 4-diphosphate + 2 Reduced ferredoxin + 2 H+ <=> Isopentenyl diphosphate + 2 Oxidized ferredoxin + H2O (R05884, EC 1.17.7.4). Catalysed by 4-hydroxy-3-methylbut-2-en-1-yl diphosphate reductase: ispH (BZ13_1560).
(8) Isopentenyl diphosphate <=> Dimethylallyl diphosphate. Reaction R01123. No gene is listed for this step.

## Lysine biosynthesis, DAP aminotransferase pathway, aspartate => lysine (module M00527, partly present)
(1) L-Aspartate <=> 4-Phospho-L-aspartate. Reaction R00480 (BZ13_1104, BZ13_1160, BZ13_1759), as in step 1 of module M00018.
(2) 4-Phospho-L-aspartate <=> L-Aspartate 4-semialdehyde. Reaction R02291 (asd), as in step 2 of module M00018.
(3) L-Aspartate 4-semialdehyde <=> (2S,4S)-4-Hydroxy-2,3,4,5-tetrahydrodipicolinate. L-Aspartate 4-semialdehyde + Pyruvate <=> (2S,4S)-4-Hydroxy-2,3,4,5-tetrahydrodipicolinate + H2O (R10147, EC 4.3.3.7). Catalysed by 4-hydroxy-tetrahydrodipicolinate synthase: dapA (BZ13_1158).
(4) (2S,4S)-4-Hydroxy-2,3,4,5-tetrahydrodipicolinate <=> 2,3,4,5-Tetrahydrodipicolinate. 2,3,4,5-Tetrahydrodipicolinate + NAD+ + H2O <=> (2S,4S)-4-Hydroxy-2,3,4,5-tetrahydrodipicolinate + NADH + H+ (R04198, EC 1.17.1.8). Catalysed by 4-hydroxy-tetrahydrodipicolinate reductase: BZ13_1159. Alternatively: 2,3,4,5-Tetrahydrodipicolinate + NADP+ + H2O <=> (2S,4S)-4-Hydroxy-2,3,4,5-tetrahydrodipicolinate + NADPH + H+ (R04199, EC 1.17.1.8). Catalysed by 4-hydroxy-tetrahydrodipicolinate reductase: BZ13_1159.
(5) 2,3,4,5-Tetrahydrodipicolinate <=> LL-2,6-Diaminoheptanedioate. Reaction R07613. No gene is listed for this step.
(6) LL-2,6-Diaminoheptanedioate <=> meso-2,6-Diaminoheptanedioate. Reaction R02735. No gene is listed for this step.
(7) meso-2,6-Diaminoheptanedioate <=> L-Lysine. meso-2,6-Diaminoheptanedioate <=> L-Lysine + CO2 (R00451, EC 4.1.1.20). Catalysed by diaminopimelate decarboxylase: BZ13_1156, lysA (BZ13_914).

## Pantothenate biosynthesis, valine/L-aspartate => pantothenate (module M00119, partly present)
(1) L-Valine <=> 3-Methyl-2-oxobutanoic acid. Reaction R01214 (ilvE), as in step 5 of module M00019.
(2) 3-Methyl-2-oxobutanoic acid <=> 2-Dehydropantoate. 5,10-Methylenetetrahydrofolate + 3-Methyl-2-oxobutanoic acid + H2O <=> Tetrahydrofolate + 2-Dehydropantoate (R01226, EC 2.1.2.11). Catalysed by 3-methyl-2-oxobutanoate hydroxymethyltransferase: panB (BZ13_662).
(3) 2-Dehydropantoate <=> (R)-Pantoate. (R)-Pantoate + NADP+ <=> 2-Dehydropantoate + NADPH + H+ (R02472, EC 1.1.1.169). Catalysed by 2-dehydropantoate 2-reductase: BZ13_661.
(4) New starting compound: L-Aspartate <=> beta-Alanine. L-Aspartate <=> beta-Alanine + CO2 (R00489, EC 4.1.1.11, 4.1.1.15). Catalysed by aspartate 1-decarboxylase: panD (BZ13_664); glutamate decarboxylase: BZ13_1128.
(5) (R)-Pantoate + beta-Alanine <=> Pantothenate. ATP + (R)-Pantoate + beta-Alanine <=> AMP + Diphosphate + Pantothenate (R02473, EC 6.3.2.1). Catalysed by pantoate--beta-alanine ligase: panC (BZ13_663).

## Ornithine-ammonia cycle (module M00978, partly present)
(1) Ammonia <=> L-Glutamine. ATP + L-Glutamate + Ammonia <=> ADP + Orthophosphate + L-Glutamine (R00253, EC 6.3.1.2). Catalysed by glutamine synthetase: BZ13_1374.
(2) L-Glutamine <=> Carbamoyl phosphate. 2 ATP + L-Glutamine + HCO3- + H2O <=> 2 ADP + Orthophosphate + L-Glutamate + Carbamoyl phosphate (R00575, EC 6.3.5.5). Catalysed by carbamoyl-phosphate synthase large subunit: carB (BZ13_1238); carbamoyl-phosphate synthase small subunit: carA (BZ13_1239).
(3) Carbamoyl phosphate <=> L-Citrulline. Carbamoyl phosphate + L-Ornithine <=> Orthophosphate + L-Citrulline (R01398, EC 2.1.3.3). Catalysed by ornithine carbamoyltransferase: argF (BZ13_1469).
(4) L-Citrulline <=> N-(L-Arginino)succinate. ATP + L-Citrulline + L-Aspartate <=> AMP + Diphosphate + N-(L-Arginino)succinate (R01954, EC 6.3.4.5). Catalysed by argininosuccinate synthase: argG (BZ13_1476).
(5) N-(L-Arginino)succinate <=> L-Arginine. N-(L-Arginino)succinate <=> Fumarate + L-Arginine (R01086, EC 4.3.2.1). Catalysed by argininosuccinate lyase: argH (BZ13_1475).
(6) L-Arginine <=> CO2 + Ammonia. Reaction R13308. No gene is listed for this step.

## Glyoxylate cycle (module M00012, partly present)
(1) Acetyl-CoA + Oxaloacetate <=> Citrate. Citrate + CoA <=> Acetyl-CoA + H2O + Oxaloacetate (R00351, EC 2.3.3.1). Catalysed by citrate synthase: gltA (BZ13_1061).
(2) Citrate <=> cis-Aconitate. Citrate <=> cis-Aconitate + H2O (R01325, EC 4.2.1.3). Catalysed by aconitate hydratase: acnA (BZ13_1043).
(3) cis-Aconitate <=> Isocitrate. Isocitrate <=> cis-Aconitate + H2O (R01900, EC 4.2.1.3). Catalysed by aconitate hydratase: acnA.
(4) Isocitrate <=> Glyoxylate. Reaction R00479. No gene is listed for this step.
(5) Acetyl-CoA + Glyoxylate => (S)-Malate. Reaction R00472 or R00473 then R10612. No gene is listed for this step.
(6) (S)-Malate <=> Oxaloacetate. (S)-Malate + NAD+ <=> Oxaloacetate + NADH + H+ (R00342, EC 1.1.1.37). Catalysed by malate dehydrogenase: mdh (BZ13_371).

## Phenylalanine biosynthesis, chorismate => phenylpyruvate => phenylalanine (module M00024, partly present)
(1) Chorismate <=> Prephenate (R01715, EC 5.4.99.5). Catalysed by chorismate mutase: BZ13_1248; chorismate mutase: aroH (BZ13_1561); chorismate mutase / prephenate dehydrogenase: BZ13_1252.
(2) Prephenate <=> Phenylpyruvate. Prephenate <=> Phenylpyruvate + H2O + CO2 (R01373, EC 4.2.1.51, 4.2.1.91). Catalysed by cyclohexadienyl dehydratase: BZ13_1391; prephenate dehydratase: BZ13_1945.
(3) Phenylpyruvate <=> L-Phenylalanine. L-Phenylalanine + 2-Oxoglutarate <=> Phenylpyruvate + L-Glutamate (R00694, EC 2.6.1.1, 2.6.1.9). Catalysed by aspartate aminotransferase: BZ13_1155, BZ13_1628, BZ13_91; histidinol-phosphate aminotransferase: hisC.

## Trehalose biosynthesis, D-glucose-1P => trehalose (module M00565, partly present)
(1) D-Glucose 1-phosphate <=> ADP-glucose. ATP + D-Glucose 1-phosphate <=> Diphosphate + ADP-glucose (R00948, EC 2.7.7.27). Catalysed by glucose-1-phosphate adenylyltransferase: glgC (BZ13_1747).
(2) ADP-glucose <=> Amylose. ADP-glucose + Amylose <=> ADP + Amylose (R02421, EC 2.4.1.21). Catalysed by starch synthase: glgA (BZ13_1748).
(3) Amylose <=> Starch (R02110, EC 2.4.1.18). Catalysed by 1,4-alpha-glucan branching enzyme: glgB (BZ13_1745).
(4) Starch <=> Maltodextrin. Reaction R11261. No gene is listed for this step.
(5) Maltodextrin <=> 1-alpha-D-[(1->4)-alpha-D-Glucosyl](n-1)-alpha-D-glucopyranoside. Reaction R01824. No gene is listed for this step.
(6) 1-alpha-D-[(1->4)-alpha-D-Glucosyl](n-1)-alpha-D-glucopyranoside <=> alpha,alpha-Trehalose. Reaction R11256. No gene is listed for this step.

## C10-C20 isoprenoid biosynthesis, bacteria (module M00364, partly present)
(1) Dimethylallyl diphosphate + Isopentenyl diphosphate <=> Geranyl diphosphate. Dimethylallyl diphosphate + Isopentenyl diphosphate <=> Diphosphate + Geranyl diphosphate (R01658, EC 2.5.1.1). Catalysed by farnesyl diphosphate synthase: BZ13_800.
(2) Geranyl diphosphate + Isopentenyl diphosphate <=> trans,trans-Farnesyl diphosphate. Geranyl diphosphate + Isopentenyl diphosphate <=> Diphosphate + trans,trans-Farnesyl diphosphate (R02003, EC 2.5.1.10). Catalysed by farnesyl diphosphate synthase: BZ13_800.
(3) trans,trans-Farnesyl diphosphate + Isopentenyl diphosphate <=> Geranylgeranyl diphosphate. Reaction R02061. No gene is listed for this step.

## Further reactions
  3-Oxo-OPC8-CoA <=> OPC6-CoA. OPC6-CoA + Acetyl-CoA <=> CoA + 3-Oxo-OPC8-CoA (R07891, EC 2.3.1.16). Catalysed by acetyl-CoA acyltransferase: BZ13_768.
  3-Oxo-OPC6-CoA <=> OPC4-CoA. OPC4-CoA + Acetyl-CoA <=> CoA + 3-Oxo-OPC6-CoA (R07895, EC 2.3.1.16). Catalysed by acetyl-CoA acyltransferase: BZ13_768.
  3-Oxo-OPC4-CoA <=> (+)-7-Isojasmonic acid CoA. (+)-7-Isojasmonic acid CoA + Acetyl-CoA <=> CoA + 3-Oxo-OPC4-CoA (R07899, EC 2.3.1.16). Catalysed by acetyl-CoA acyltransferase: BZ13_768.
  Acetyl-CoA <=> Acetoacetyl-CoA. 2 Acetyl-CoA <=> CoA + Acetoacetyl-CoA (R00238, EC 2.3.1.16). Catalysed by acetyl-CoA acyltransferase: BZ13_768.
  2-Phosphoglycolate <=> Glycolate. 2-Phosphoglycolate + H2O <=> Glycolate + Orthophosphate (R01334, EC 3.1.3.18). Catalysed by phosphoglycolate phosphatase: BZ13_1815.
  Hydrogen peroxide <=> Oxygen. 2 Hydrogen peroxide <=> Oxygen + 2 H2O (R00009, EC 1.11.1.6). Catalysed by catalase: BZ13_348.
  Glycine <=> L-Serine. 5,10-Methylenetetrahydrofolate + Glycine + H2O <=> Tetrahydrofolate + L-Serine (R00945, EC 2.1.2.1). Catalysed by glycine hydroxymethyltransferase: BZ13_563.
  Glycine <=> Ammonia. Glycine + Tetrahydrofolate + NAD+ <=> 5,10-Methylenetetrahydrofolate + Ammonia + CO2 + NADH + H+ (R01221, EC 1.4.1.27). Catalysed by glycine cleavage system P protein (glycine dehydrogenase) subunit 2: BZ13_1738; dihydrolipoyl dehydrogenase: lpdA (BZ13_819); glycine cleavage system T protein (aminomethyltransferase): gcvT (BZ13_1734); glycine cleavage system H protein: gcvH (BZ13_1735), gcvH (BZ13_1962).
  Demethylmenaquinol <=> Menaquinol. Demethylmenaquinol + S-Adenosyl-L-methionine <=> Menaquinol + S-Adenosyl-L-homocysteine (R09736, EC 2.1.1.163). Catalysed by demethylmenaquinone methyltransferase / 2-methoxy-6-polyprenyl-1,4-benzoquinol methylase: BZ13_1672.
  D-Fructose 6-phosphate <=> D-Mannose 6-phosphate. D-Mannose 6-phosphate <=> D-Fructose 6-phosphate (R00772, EC 5.3.1.8). Catalysed by mannose-6-phosphate isomerase: BZ13_1626.
